Pathway: Ether lipid metabolism - Paraburkholderia sp. 22B1P
KEGG pathway pazz00565
Organism: Paraburkholderia sp. 22B1P (Prokaryotes > Bacteria > Betaproteobacteria > Paraburkholderia)
Derived from the reference map by orthology, which does not show that the pathway is active here.
Only part of this genome's gene assignments is listed here.
Class: Metabolism > Lipid metabolism

Reactions
O-1-Alk-1-enyl-2-acyl-sn-glycero-3-phosphoethanolamine => 1-Alkenyl-2-acylglycerol. O-1-Alk-1-enyl-2-acyl-sn-glycero-3-phosphoethanolamine + H2O <=> 1-Alkenyl-2-acylglycerol + Ethanolamine phosphate (R07381, EC 3.1.4.3). Catalysed by phospholipase C: PBP221_10530, PBP221_44530, PBP221_46800, PBP221_70830, PBP221_77630, PBP221_84240.
O-1-Alk-1-enyl-2-acyl-sn-glycero-3-phosphoethanolamine => 2-Acyl-1-(1-alkenyl)-sn-glycero-3-phosphate. O-1-Alk-1-enyl-2-acyl-sn-glycero-3-phosphoethanolamine + H2O <=> 2-Acyl-1-(1-alkenyl)-sn-glycero-3-phosphate + Ethanolamine (R07385, EC 3.1.4.4). Catalysed by phospholipase D1/2: PBP221_45920.
